L-arginine biosynthesis II (acetyl cycle) in an organism or community that the file does not name
Subsystem of gapseq_com (YunliEricHsieh/IMIC), a genome-scale metabolic model of an organism or community that the file does not name. It holds 16 reactions and 24 genes.
The model file names no subsystems; reactions are grouped by the subsystem or pathway that their identifiers have in BiGG, VMH, KEGG or MetaCyc, so a group may be only a fragment of its pathway.

1. L-Glutamine amidohydrolase (MNXR100030_c8)
   L-Glutamine-c0 + H2O-c0 → NH3-c0 + L-Glutamate-c0  (c 8)

2. R07641 (MNXR96486_c8)
   2 ATP-c0 + H2CO3-c0 + NH3-c0 → 2 H+-c0 + Carbamoylphosphate-c0 + 2 ADP-c0 + Phosphate-c0  (c 8)
   Genes: HLX50_10105

3. Carbamoyl-phosphate:L-ornithine carbamoyltransferase (MNXR102137_c8)
   Carbamoylphosphate-c0 + Ornithine-c0 → H+-c0 + Citrulline-c0 + Phosphate-c0  (c 8)
   Genes: HLX50_05325

4. Carbamoyl-phosphate:L-ornithine carbamoyltransferase (MNXR102137_c8_r)
   H+-c0 + Citrulline-c0 + Phosphate-c0 → Carbamoylphosphate-c0 + Ornithine-c0  (c 8)

5. N-acetyl-L-glutamate-5-semialdehyde:NADP+ 5-oxidoreductase (phosphrylating) (MNXR95530_c8_r)
   H+-c0 + n-acetylglutamyl-phosphate-c0 + NADPH-c0 → 2-Acetamido-5-oxopentanoate-c0 + NADP-c0 + Phosphate-c0  (c 8)
   Genes: HLX50_07405

6. N-acetyl-L-glutamate-5-semialdehyde:NADP+ 5-oxidoreductase (phosphrylating) (MNXR95530_c8)
   2-Acetamido-5-oxopentanoate-c0 + NADP-c0 + Phosphate-c0 → H+-c0 + n-acetylglutamyl-phosphate-c0 + NADPH-c0  (c 8)
   Genes: HLX50_09540 or HLX50_09810

7. ATP:N-acetyl-L-glutamate 5-phosphotransferase (MNXR95256_c8_r)
   n-acetylglutamyl-phosphate-c0 + ADP-c0 → ATP-c0 + N-Acetyl-L-glutamate-c0  (c 8)
   Genes: HLX50_09540 or HLX50_09810

8. hydrogen-carbonate:L-glutamine amido-ligase (ADP-forming, carbamate-phosphorylating) (MNXR96485_c8)
   2 ATP-c0 + L-Glutamine-c0 + H2CO3-c0 + H2O-c0 → 2 H+-c0 + Carbamoylphosphate-c0 + 2 ADP-c0 + L-Glutamate-c0 + Phosphate-c0  (c 8)
   Genes: HLX50_09775 or HLX50_11705 or HLX50_18945

9. acetyl-CoA:L-glutamate N-acetyltransferase (MNXR190531_c8)
   Acetyl-CoA-c0 + L-Glutamate-c0 → H+-c0 + CoA-c0 + N-Acetyl-L-glutamate-c0  (c 8)
   Genes: HLX50_19475

10. ATP:N-acetyl-L-glutamate 5-phosphotransferase (MNXR95256_c8)
   ATP-c0 + N-Acetyl-L-glutamate-c0 → n-acetylglutamyl-phosphate-c0 + ADP-c0  (c 8)
   Genes: HLX50_22310

11. N2-Acetyl-L-ornithine:L-glutamate N-acetyltransferase (MNXR102221_c8)
   L-Glutamate-c0 + N-Acetylornithine-c0 → N-Acetyl-L-glutamate-c0 + Ornithine-c0  (c 8)
   Genes: HLX50_20955 and HLX50_20960

12. N2-Acetyl-L-ornithine:2-oxoglutarate aminotransferase (MNXR95388_c8_r)
   2-Acetamido-5-oxopentanoate-c0 + L-Glutamate-c0 → 2-Oxoglutarate-c0 + N-Acetylornithine-c0  (c 8)
   Genes: HLX50_05355 or HLX50_09770 or HLX50_09775 or HLX50_10420 or HLX50_18945 or HLX50_19225 or HLX50_23190

13. N2-Acetyl-L-ornithine:2-oxoglutarate aminotransferase (MNXR95388_c8)
   2-Oxoglutarate-c0 + N-Acetylornithine-c0 → 2-Acetamido-5-oxopentanoate-c0 + L-Glutamate-c0  (c 8)
   Genes: HLX50_02140 or HLX50_04245 or HLX50_07185 or HLX50_08315 or HLX50_16200

14. L-Citrulline:L-aspartate ligase (AMP-forming) (MNXR138060_c8)
   L-Aspartate-c0 + ATP-c0 + Citrulline-c0 → 2 H+-c0 + PPi-c0 + L-Argininosuccinate-c0 + AMP-c0  (c 8)
   Genes: HLX50_10965

15. 2-(Nomega-L-arginino)succinate arginine-lyase (fumarate-forming) (MNXR138059_c8)
   L-Argininosuccinate-c0 → Fumarate-c0 + L-Arginine-c0  (c 8)
   Genes: HLX50_01105

16. 2-(Nomega-L-arginino)succinate arginine-lyase (fumarate-forming) (MNXR138059_c8_r)
   Fumarate-c0 + L-Arginine-c0 → L-Argininosuccinate-c0  (c 8)
   Genes: HLX50_05355 or HLX50_09775 or HLX50_10420 or HLX50_18945 or HLX50_19225

Genes: HLX50_19475, HLX50_09775, HLX50_11705, HLX50_18945, HLX50_01105, HLX50_05325, HLX50_10965, HLX50_20955, HLX50_20960, HLX50_02140, HLX50_04245, HLX50_07185, HLX50_08315, HLX50_16200, HLX50_22310, HLX50_09540, HLX50_09810, HLX50_10105, HLX50_05355, HLX50_10420, HLX50_19225, HLX50_09770, HLX50_23190, HLX50_07405